One subsystem of KBase model GCF_000512915.1, a genome-scale metabolic model of Barnesiella viscericola DSM 18177: 28 reactions and 8 genes.
The model file names no subsystems; reactions are grouped by the subsystem or pathway that their identifiers have in BiGG, VMH, KEGG or MetaCyc, so a group may be only a fragment of its pathway.

- NADH + 2 H+ + (2E)-Dodecenoyl-[acp] -> NAD + Dodecanoyl-ACP in the cytosol. Dodecanoyl-[acyl-carrier protein]:malonyl-CoA C-acyltransferase(decarboxylating, oxoacyl- and enoyl-reducing) (EC 1.3.1.9, 2.3.1.86), encoded by BARVI_RS04570. KEGG R04724.
- Dodecanoyl-ACP + Malonyl-acyl-carrierprotein- -> CO2 + 3-oxotetradecanoyl-acp + ACP in the cytosol. dodecanoyl-[acyl-carrier-protein]:malonyl-[acyl-carrier-protein] C-acyltransferase (decarboxylating) (EC 2.3.1.179, 2.3.1.180, 2.3.1.41), encoded by fabF [BARVI_RS06760] and BARVI_RS06180. KEGG R04726.
- NADP + HMA <-> NADPH + 3-oxotetradecanoyl-acp in the cytosol. (3R)-3-Hydroxytetradecanoyl-[acyl-carrier-protein]:NADP+ oxidoreductase (EC 1.1.1.100, 2.3.1.85, 2.3.1.86), encoded by fabG [BARVI_RS11070]. KEGG R04566.
- CoA + H+ + hexadecanoyl-acp <-> Palmitoyl-CoA + ACP in the cytosol. [Acyl-carrier-protein] acetyltransferase, encoded by fabD [BARVI_RS04205].
- H+ + Malonyl-CoA + ACP <-> CoA + Malonyl-acyl-carrierprotein- in the cytosol. Malonyl-CoA:[acyl-carrier-protein] S-malonyltransferase (EC 2.3.1.39, 2.3.1.85, 2.3.1.86), encoded by fabD [BARVI_RS04205]. KEGG R01626.
- Butyryl-ACP + Malonyl-acyl-carrierprotein- -> CO2 + 3-Oxohexanoyl-[acp] + ACP in the cytosol. butyryl-[acyl-carrier protein]:malonyl-[acyl-carrier-protein] C-acyltransferase (decarboxylating) (EC 2.3.1.179, 2.3.1.180, 2.3.1.41), encoded by fabF [BARVI_RS06760] and BARVI_RS06180. KEGG R04952.
- NADP + D-3-Hydroxyhexanoyl-[acp] <-> NADPH + 3-Oxohexanoyl-[acp] in the cytosol. (3R)-3-Hydroxyhexanoyl-[acyl-carrier-protein]:NADP+ oxidoreductase (EC 1.1.1.100, 2.3.1.85, 2.3.1.86), encoded by fabG [BARVI_RS11070]. KEGG R04953.
- Acetyl-CoA + ACP <-> CoA + Acetyl-ACP in the cytosol. acetyl-CoA:[acyl-carrier-protein] S-acetyltransferase (EC 2.3.1.179, 2.3.1.180, 2.3.1.38), encoded by fabF [BARVI_RS06760] and BARVI_RS06180. KEGG R01624.
- Malonyl-acyl-carrierprotein- + Acetyl-ACP -> CO2 + Acetoacetyl-ACP + ACP in the cytosol. Acyl-[acyl-carrier-protein]:malonyl-[acyl-carrier-protein] C-acyltransferase (decarboxylating) (EC 2.3.1.179, 2.3.1.180, 2.3.1.41), encoded by fabF [BARVI_RS06760] and BARVI_RS06180. KEGG R04355.
- NADP + (R)-3-Hydroxybutanoyl-[acyl-carrier protein] <-> NADPH + Acetoacetyl-ACP in the cytosol. (3R)-3-Hydroxybutanoyl-[acyl-carrier protein]:NADP+ oxidoreductase (EC 1.1.1.100, 2.3.1.85, 2.3.1.86), encoded by fabG [BARVI_RS11070]. KEGG R04533.
- H2O + 2 NADP + CO2 + Myristoyl-ACP + ACP -> 2 NADPH + 2 H+ + Dodecanoyl-ACP + Malonyl-acyl-carrierprotein- in the cytosol. fatty-acyl-ACP synthase (n-C14:0ACP), mitochondrial, no gene assigned.
- H+ + Hexanoyl-ACP + Malonyl-acyl-carrierprotein- -> CO2 + 3-oxooctanoyl-acp + ACP in the cytosol. hexanoyl-[acyl-carrier protein]:malonyl-[acyl-carrier-protein] C-acyltransferase (decarboxylating) (EC 2.3.1.179, 2.3.1.180, 2.3.1.41), encoded by fabF [BARVI_RS06760] and BARVI_RS06180. KEGG R04957.
- NADP + (R)-3-Hydroxyoctanoyl-[acyl-carrier protein] <-> NADPH + H+ + 3-oxooctanoyl-acp in the cytosol. (3R)-3-Hydroxyoctanoyl-[acyl-carrier-protein]:NADP+ oxidoreductase (EC 1.1.1.100, 2.3.1.85, 2.3.1.86), encoded by fabG [BARVI_RS11070]. KEGG R04536.
- Decanoyl-ACP + Malonyl-acyl-carrierprotein- -> CO2 + 3-oxododecanoyl-acp + ACP in the cytosol. Decanoyl-[acyl-carrier protein]:malonyl-[acyl-carrier-protein] C-acyltransferase (decarboxylating) (EC 2.3.1.179, 2.3.1.180, 2.3.1.41), encoded by fabF [BARVI_RS06760] and BARVI_RS06180. KEGG R04963.
- NADP + D-3-Hydroxydodecanoyl-[acp] <-> NADPH + 3-oxododecanoyl-acp in the cytosol. (3R)-3-Hydroxydodecanoyl-[acyl-carrier-protein]:NADP+ oxidoreductase (EC 1.1.1.100, 2.3.1.85, 2.3.1.86), encoded by fabG [BARVI_RS11070]. KEGG R04964.
- Myristoyl-ACP + Malonyl-acyl-carrierprotein- -> CO2 + 3-oxohexadecanoyl-acp + ACP in the cytosol. Tetradecanoyl-[acyl-carrier protein]:malonyl-[acyl-carrier-protein] C-acyltransferase (decarboxylating) (EC 2.3.1.179, 2.3.1.180, 2.3.1.41), encoded by fabF [BARVI_RS06760] and BARVI_RS06180. KEGG R04968.
- NADP + R-3-hydroxypalmitoyl-acyl-carrierprotein- <-> NADPH + 3-oxohexadecanoyl-acp in the cytosol. (3R)-3-Hydroxypalmitoyl-[acyl-carrier-protein]:NADP+ oxidoreductase (EC 1.1.1.100, 2.3.1.85, 2.3.1.86), encoded by fabG [BARVI_RS11070]. KEGG R04543.
- Octanoyl-ACP + Malonyl-acyl-carrierprotein- -> CO2 + 3-oxodecanoyl-acp + ACP in the cytosol. Octanoyl-[acyl-carrier protein]:malonyl-[acyl-carrier-protein] C-acyltransferase (decarboxylating) (EC 2.3.1.179, 2.3.1.180, 2.3.1.41), encoded by fabF [BARVI_RS06760] and BARVI_RS06180. KEGG R04960.
- NADP + (R)-3-Hydroxydecanoyl-[acyl-carrier protein] <-> NADPH + H+ + 3-oxodecanoyl-acp in the cytosol. (3R)-3-Hydroxydecanoyl-[acyl-carrier-protein]:NADP+ oxidoreductase (EC 1.1.1.100, 2.3.1.85, 2.3.1.86), encoded by fabG [BARVI_RS11070]. KEGG R04534.
- NADH + 2 H+ + (2E)-Decenoyl-[acp] -> NAD + Decanoyl-ACP in the cytosol. Decanoyl-[acyl-carrier protein]:malonyl-CoA C-acyltransferase(decarboxylating, oxoacyl- and enoyl-reducing) (EC 1.3.1.9, 2.3.1.86), encoded by BARVI_RS04570. KEGG R04961.
- NADH + 2 H+ + But-2-enoyl-[acyl-carrier protein] -> NAD + Butyryl-ACP in the cytosol. Butyryl-[acyl-carrier protein]:malonyl-CoA C-acyltransferase(decarboxylating, oxoacyl- and enoyl-reducing) (EC 1.3.1.9, 2.3.1.86), encoded by BARVI_RS04570. KEGG R04429.
- NADH + H+ + (2E)-Octadecenoyl-[acp] <-> NAD + Stearoyl-[acyl-carrier protein] in the cytosol. rxn07579 (EC 1.3.1.-, 1.3.1.9), encoded by BARVI_RS04570. KEGG R07765.
- ATP + CoA + hexadecenoate -> PPi + AMP + Hexadecenoyl-CoA in the cytosol. fatty-acid--CoA ligase (hexadecenoate), peroxisomal, encoded by BARVI_RS01595 and BARVI_RS08965 and BARVI_RS07975.
- NADH + H+ + (2E)-Octenoyl-[acp] -> NAD + Octanoyl-ACP in the cytosol. Octanoyl-[acyl-carrier protein]:malonyl-CoA C-acyltransferase(decarboxylating, oxoacyl- and enoyl-reducing) (EC 1.3.1.9, 2.3.1.86), encoded by BARVI_RS04570. KEGG R04958.
- ATP + CoA + Palmitate -> PPi + AMP + H+ + Palmitoyl-CoA in the cytosol. Palmitate:CoA ligase (AMP-forming) (EC 6.2.1.3), encoded by BARVI_RS01595 and BARVI_RS08965 and BARVI_RS07975. KEGG R01280.
- NADH + H+ + (2E)-Hexadecenoyl-[acp] -> NAD + hexadecanoyl-acp in the cytosol. Hexadecanoyl-[acyl-carrier protein]:malonyl-CoA C-acyltransferase(decarboxylating, oxoacyl- and enoyl-reducing) (EC 1.3.1.9, 2.3.1.86), encoded by BARVI_RS04570. KEGG R04969.
- NADH + 2 H+ + (2E)-Tetradecenoyl-[acp] -> NAD + Myristoyl-ACP in the cytosol. Tetradecanoyl-[acyl-carrier protein]:malonyl-CoA C-acyltransferase(decarboxylating, oxoacyl- and enoyl-reducing) (EC 1.3.1.9, 2.3.1.86), encoded by BARVI_RS04570. KEGG R04966.
- NADH + H+ + (2E)-Hexenoyl-[acp] -> NAD + Hexanoyl-ACP in the cytosol. Hexanoyl-[acyl-carrier protein]:malonyl-CoA C-acyltransferase(decarboxylating, oxoacyl- and enoyl-reducing) (EC 1.3.1.9, 2.3.1.86), encoded by BARVI_RS04570. KEGG R04955.

Subsystem: Fatty acid biosynthesis